Pantoea.dispersa_20_model (LanCong07/maize): Oxidative Phosphorylation
Organism: Pantoea dispersa
7 reactions and 1 gene.
The model file names no subsystems; reactions are grouped by the subsystem or pathway that their identifiers have in BiGG, VMH, KEGG or MetaCyc, so a group may be only a fragment of its pathway.

reaction | equation | compartment | EC | gene rule | PMID
ATPS4rpp: ATP synthase (four protons for one ATP) (periplasm) | ADP [cytosol] + 4 H+ [periplasm] + Phosphate [cytosol] ⇌ ATP [cytosol] + H2O [cytosol] + 3 H+ [cytosol] | several | 3.6.3.14 | - | -
CA2abc: Calcium transport via ABC system | ATP [cytosol] + Calcium [extracellular space] + H2O [cytosol] → ADP [cytosol] + Calcium [cytosol] + H+ [cytosol] + Phosphate [cytosol] | several | 3.6.3.8 | - | -
CYTBO3_4pp: Cytochrome oxidase bo3 (ubiquinol-8: 4 protons) (periplasm) | 4 H+ [cytosol] + 0.5 O2 [cytosol] + Ubiquinol-8 [cytosol] → H2O [cytosol] + 4 H+ [periplasm] + Ubiquinone-8 [cytosol] | several | - | - | -
FDH4pp: Formate dehydrogenase (quinone-8) (periplasm) | Formate [periplasm] + 2 H+ [cytosol] + Ubiquinone-8 [cytosol] → CO2 [periplasm] + H+ [periplasm] + Ubiquinol-8 [cytosol] | several | - | bin2_fa_7 | -
FDH5pp: Formate Dehydrogenase (menaquinone-8) (periplasm) | Formate [periplasm] + 2 H+ [cytosol] + Menaquinone 8 [cytosol] → CO2 [periplasm] + H+ [periplasm] + Menaquinol 8 [cytosol] | several | - | bin2_fa_7 | -
NADH16pp: NADH dehydrogenase (ubiquinone-8 & 3 protons) (periplasm) | 4 H+ [cytosol] + Nicotinamide adenine dinucleotide - reduced [cytosol] + Ubiquinone-8 [cytosol] → 3 H+ [periplasm] + Nicotinamide adenine dinucleotide [cytosol] + Ubiquinol-8 [cytosol] | several | 1.6.5.3 | - | -
POX: Pyruvate oxidase | H2O + Pyruvate + Ubiquinone-8 → Acetate + CO2 + Ubiquinol-8 | cytosol | - | - | -